One subsystem of SRR9219816.asm1 (Gibbons-Lab/2021_microbiome_course_data), a genome-scale metabolic model of an organism or community that the file does not name: 4 reactions and 1 gene.
The model file names no subsystems; reactions are grouped by the subsystem or pathway that their identifiers have in BiGG, VMH, KEGG or MetaCyc, so a group may be only a fragment of its pathway.

1. Betaine-aldehyde dehydrogenase, EC 1.2.1.8
   Betaine aldehyde + H2O + NADP+ => Glycine betaine + 2 H+ + NADPH  (cytosol)
   Genes: k141_0_19

2. Glycine betaine demethylase
   Glycine betaine + H2O + O2 => N,N-Dimethylglycine + Formaldehyde + Hydrogen peroxide  (cytosol)

3. Dimethylglycine dehydrogenase
   N,N-Dimethylglycine + H2O + NAD+ <=> Formaldehyde + H+ + NADH + Sarcosine  (cytosol)

4. Gamma glutamyl gamma aminobutyric acid dehydrogenase
   Gamma-glutamyl-gamma-butyraldehyde + H2O + NAD+ <=> Gamma-glutamyl-gamma aminobutyric acid + 2 H+ + NADH  (cytosol)

Subsystem: Alternate Carbon and Nitrogen source, Amines and Polyamines Metabolism